525328.13 (emmamglass/bacterialvaginosis_interactions): genome-scale metabolic model of Lactobacillus iners DSM 13335
File 525328.13.sbml in the GitHub repository emmamglass/bacterialvaginosis_interactions.

The model has 765 reactions, 818 metabolites and 371 genes. Metabolites by compartment: cytosol 708, extracellular 110.
The model file names no subsystems; reactions are grouped by the subsystem or pathway that their identifiers have in BiGG, VMH, KEGG or MetaCyc, so a group may be only a fragment of its pathway.

Subsystems (reactions, genes):
- Exchange and demand reactions: 111, 0
- Reactions with no subsystem: 103, 41
- Transport: 63, 0
- Purine metabolism: 58, 53
- Pyrimidine metabolism: 53, 37
- Glycolysis / Gluconeogenesis: 18, 22
- Galactose metabolism: 13, 17
- Amino sugar and nucleotide sugar metabolism: 13, 11
- Nicotinate and nicotinamide metabolism: 13, 14
- Pentose phosphate pathway: 12, 15
- Fructose and mannose metabolism: 11, 23
- Terpenoid backbone biosynthesis: 11, 9
- Starch and sucrose metabolism: 11, 13
- One carbon pool by folate: 11, 6
- Biosynthesis of unsaturated fatty acids: 11, 2
- Folate biosynthesis: 10, 9
- Cysteine and methionine metabolism: 10, 13
- Phenylalanine metabolism: 10, 11
- Pantothenate and CoA biosynthesis: 10, 6
- Fatty acid biosynthesis: 10, 2
- Alanine, aspartate and glutamate metabolism: 9, 11
- Fatty acid elongation: 9, 3
- Glycerophospholipid metabolism: 9, 8
- Drug metabolism - other enzymes: 8, 8
- Phenylalanine, tyrosine and tryptophan biosynthesis: 8, 7
- Peptidoglycan biosynthesis: 8, 8
- Porphyrin and chlorophyll metabolism: 8, 8
- Glycine, serine and threonine metabolism: 6, 8
- Taurine and hypotaurine metabolism: 6, 4
- Vitamin B6 metabolism: 6, 2
- Riboflavin metabolism: 5, 4
- Pyruvate metabolism: 5, 3
- Arginine and proline metabolism: 5, 8
- Selenocompound metabolism: 4, 10
- Lysine biosynthesis: 4, 7
- Glycerolipid metabolism: 4, 6
- Nitrogen metabolism: 3, 7
- Thiamine metabolism: 3, 5
- Fatty Acid Degradation: 3, 3
- Valine, leucine and isoleucine degradation: 3, 1
- Propanoate metabolism: 3, 6
- Methane metabolism: 3, 3
- Carbon fixation in photosynthetic organisms: 3, 3
- D-Glutamine and D-glutamate metabolism: 3, 3
- D-Alanine metabolism: 3, 5
- Aminobenzoate degradation: 3, 6
- Monoterpenoid biosynthesis: 3, 1
- Glyoxylate and dicarboxylate metabolism: 3, 1
- Sulfur metabolism: 2, 2
- Glutathione metabolism: 2, 2
- Pentose and glucuronate interconversions: 2, 2
- Aminoacyl-tRNA biosynthesis: 2, 4
- Ubiquinone and other terpenoid-quinone biosynthesis: 2, 1
- Chloroalkane and chloroalkene degradation: 2, 2
- Limonene and pinene degradation: 2, 2
- Benzoate degradation: 2, 1
- Sphingolipid metabolism: 2, 1
- Naphthalene degradation: 2, 1
- pyoverdine I biosynthesis: 2, 0
- Valine, leucine and isoleucine biosynthesis: 2, 0
- vanillin biosynthesis I: 2, 0
- beta-Alanine metabolism: 1, 1
- unsaturated, even numbered fatty acid beta-oxidation: 1, 1
- glycerol degradation V: 1, 4
- Citrate cycle (TCA cycle): 1, 1
- mannosylfructose biosynthesis: 1, 1
- trehalose degradation I (low osmolarity): 1, 1
- Butirosin and neomycin biosynthesis: 1, 3
- Caprolactam degradation: 1, 1
- Styrene degradation: 1, 3
- Tryptophan metabolism: 1, 3
- molybdenum cofactor biosynthesis: 1, 2
- Synthesis and degradation of ketone bodies: 1, 1
- Biotin metabolism: 1, 1
- Chlorocyclohexane and chlorobenzene degradation: 1, 1
- enterobacterial common antigen biosynthesis: 1, 1
- Biosynthesis of ansamycins: 1, 1
- lactose degradation II: 1, 1
- Tyrosine metabolism: 1, 1
- Butanoate metabolism: 1, 1
- L-methionine biosynthesis IV (archaea): 1, 0
- indole-3-acetate degradation: 1, 0
- poly(ribitol phosphate) wall teichoic acid biosynthesis I (B. subtilis): 1, 0
- glycogen degradation I: 1, 0
- iron reduction and absorption: 1, 0
- formaldehyde assimilation I (serine pathway): 1, 0
- resveratrol degradation: 1, 0
- L-methionine biosynthesis I: 1, 0
- fructoselysine and psicoselysine degradation: 1, 0
- rosmarinic acid biosynthesis I: 1, 0
- Flavonoid biosynthesis: 1, 0
- sphingolipid recycling and degradation (yeast): 1, 0
- superpathway of ergosterol biosynthesis I: 1, 0
- assimilatory sulfate reduction II: 1, 0
- Stilbenoid, diarylheptanoid and gingerol biosynthesis: 1, 0
- hydrogen production I: 1, 0
- nitrogen fixation I (ferredoxin): 1, 0
- 1,3-propanediol biosynthesis (engineered): 1, 0

Biomass reaction Biomass Reaction: 0.4 Protein biosynthesis + 0.15 RNA transcription + 0.05 DNA replication + 0.05 Lipid + 0.2 Cell Wall polymer + 0.2 Cofactor Pool + 20 H2O + 20 ATP => Biomass + 20 ADP + 20 Phosphate